AGORA2 Helicobacter pylori PeCan18: Respiration
Organism: Helicobacter pylori PeCan18
6 reactions and 6 genes.
Reactions are grouped by the subsystem they have in other AGORA2 strains.

reaction | equation | compartment | EC | gene rule | PMID
ATP synthase (four protons for one ATP), periplasmatic | ADP [cytoplasm] + 4 H+ [periplasm] + phosphate [cytoplasm] => ATP [cytoplasm] + H2O [cytoplasm] + 3 H+ [cytoplasm] | several | - | - | -
cytochrome-c oxidase (2 protons) | 2 Ferrocytochrome C + 2 H+ + 0.5 O2 => 2 Ferricytochrome c + H2O | cytoplasm | 1.9.3.1 | HPPC18_RS00745 or HPPC18_RS00740 or HPPC18_RS00735 or HPPC18_RS00730 | -
Cytochrome oxidase, proton pump (Menaquinol), periplasmatic | 4 H+ [cytoplasm] + Menaquinol 8 [cytoplasm] + 0.5 O2 [cytoplasm] => H2O [cytoplasm] + 4 H+ [periplasm] + Menaquinone 8 [cytoplasm] | several | - | - | -
Fe2 NAD oxidoreductase | 2 Fe2+ + H+ + NAD+ <=> 2 Fe3+ + NADH | cytoplasm | - | HPPC18_RS01220 | -
flavin reductase (NAD) | H+ + NADH + Riboflavin => NAD+ + Reduced riboflavin | cytoplasm | 1.5.1.36, 1.5.1.41 | HPPC18_RS02760 | -
NADH dehydrogenase (ubiquinone-8 & 3.5 protons), periplasmatic | 4.5 H+ [cytoplasm] + NADH [cytoplasm] + Ubiquinone-8 [cytoplasm] => 3.5 H+ [periplasm] + NAD+ [cytoplasm] + Ubiquinol-8 [cytoplasm] | several | - | - | -

Genes: HPPC18_RS00745, HPPC18_RS00740, HPPC18_RS00735, HPPC18_RS00730, HPPC18_RS01220, HPPC18_RS02760